69713.4 (emmamglass/ProbioticsAndWomensHealth): Phenylalanine, tyrosine and tryptophan biosynthesis
Organism: Treponema socranskii subsp. buccale
12 reactions and 13 genes.
The model file names no subsystems; reactions are grouped by the subsystem or pathway that their identifiers have in BiGG, VMH, KEGG or MetaCyc, so a group may be only a fragment of its pathway.
Identifiers like tbe:Trebr_1281 are KEGG genes, often of other species, which seem to stand in for this genome's matching genes.

- H2O + Phosphoenolpyruvate + D-Erythrose4-phosphate -> DAHP + Phosphate in the cytosol. Dahpsyn-Rxn.N (EC 2.5.1.54, 4.1.2.15), encoded by tbe:Trebr_1281 or tbe:Trebr_0842.
- DAHP -> Phosphate + 5-Dehydroquinate in the cytosol. 3-Dehydroquinate-Synthase-Rxn.D (EC 4.2.3.4), encoded by tbe:Trebr_1588.
- 5-Dehydroquinate <-> 3-Dehydroshikimate + H2O in the cytosol. 3-DEHYDROQUINATE-DEHYDRATASE-RXN (EC 4.2.1.10), encoded by tbe:Trebr_2196.
- Shikimate + NADP <-> NADPH + H+ + 3-Dehydroshikimate in the cytosol. Shikimate 5-Dehydrogenase (EC 1.1.1.25, 1.1.1.282), encoded by tbe:Trebr_2196 or ptp:RCA23_c30470.
- Pretyrosine + H+ -> H2O + CO2 + L-Phenylalanine in the cytosol. L-Arogenate hydro-lyase (decarboxylating) (EC 4.2.1.51, 4.2.1.91), encoded by pru:PRU_0284 or fva:FV113G1_16900.
- ATP + Shikimate <-> ADP + H+ + 3-phosphoshikimate in the cytosol. ATP:shikimate 3-phosphotransferase (EC 2.7.1.71), encoded by tsu:Tresu_2407.
- Phosphoenolpyruvate + 3-phosphoshikimate -> Phosphate + 5-O--1-Carboxyvinyl-3-phosphoshikimate in the cytosol. 3-Phosphoshikimate 1-Carboxyvinyltransferase (EC 2.5.1.19), encoded by tsu:Tresu_2109.
- 5-O--1-Carboxyvinyl-3-phosphoshikimate -> Phosphate + Chorismate in the cytosol. Chorismate Synthase (EC 4.2.3.5), encoded by tbe:Trebr_1941.
- 6-deoxy-5-ketofructose 1-phosphate + L-Aspartate4-semialdehyde <-> Hydroxypyruvaldehyde phosphate + 2-Amino-3,7-dideoxy-D-threo-hept-6-ulosonic acid in the cytosol. 2-amino-3,7-dideoxy-D-threo-hept-6-ulosonate synthase (EC 2.2.1.-, 2.2.1.10, 4.1.2.-), encoded by dov:DSCO28_33870.
- Oxaloacetate + Pretyrosine <-> L-Aspartate + Prephenate in the cytosol. L-arogenate:2-oxoglutarate aminotransferase (EC 2.6.1.57, 2.6.1.78), encoded by mdv:C5Q96_00430.
- NAD + Prephenate -> NADH + CO2 + p-hydroxyphenylpyruvate in the cytosol. Prephenate Dehydrogenase (EC 1.3.1.12), encoded by tbe:Trebr_0841.
- H+ + Prephenate -> H2O + CO2 + Phenylpyruvate in the cytosol. Prephenate Dehydratase (EC 4.2.1.51, 4.2.1.91), encoded by pru:PRU_0284 or fva:FV113G1_16900.

Genes: tbe:Trebr_0841, tbe:Trebr_1941, tsu:Tresu_2109, tbe:Trebr_1281, tbe:Trebr_0842, tbe:Trebr_2196, ptp:RCA23_c30470, tbe:Trebr_1588, pru:PRU_0284, fva:FV113G1_16900, tsu:Tresu_2407, dov:DSCO28_33870, mdv:C5Q96_00430